Cardiolipin Biosynthesis CL(i-12:0/i-12:0/i-17:0/a-21:0) (SMP0051264, PW052172)

Organism: Homo sapiens
Category: Disease

Reactions and transport
1. NADH + Dihydroxyacetone phosphate + Hydrogen Ion => NAD + Glycerol 3-phosphate; catalyst: Glycerol-3-phosphate dehydrogenase [NAD(+)], cytoplasmic (GPD1)
2. Isododecanoyl-CoA + Glycerol 3-phosphate => Coenzyme A + LPA(i-12:0/0:0); catalyst: Glycerol-3-phosphate acyltransferase 1, mitochondrial (GPAM)
3. LPA(i-12:0/0:0) + Isododecanoyl-CoA => Coenzyme A + PA(i-12:0/i-12:0); catalyst: 1-acyl-sn-glycerol-3-phosphate acyltransferase epsilon (AGPAT5)
4. PA(i-12:0/i-12:0) + Cytidine triphosphate => Pyrophosphate + CDP-DG(i-12:0/i-12:0); catalyst: Phosphatidate cytidylyltransferase 2 (CDS2); EC 2.7.7.41
5. CDP-DG(i-12:0/i-12:0) + Glycerol 3-phosphate => Cytidine monophosphate + PGP(i-12:0/i-12:0); catalyst: CDP-diacylglycerol--glycerol-3-phosphate 3-phosphatidyltransferase, mitochondrial (PGS1); EC 2.7.8.5
6. Water + PGP(i-12:0/i-12:0) => PG(i-12:0/i-12:0) + Phosphate; catalyst: Phosphatidylglycerophosphatase and protein-tyrosine phosphatase 1 (PTPMT1)
7. PG(i-12:0/i-12:0) + CDP-DG(i-17:0/a-21:0) => Cytidine monophosphate + CL(i-12:0/i-12:0/i-17:0/a-21:0); catalyst: Cardiolipin synthase (CRLS1)

Linked pathways
Glycolysis via Dihydroxyacetone phosphate

Proteins
Phosphatidate cytidylyltransferase 2 (CDS2, O95674); Cardiolipin synthase (CRLS1, Q9UJA2); CDP-diacylglycerol--glycerol-3-phosphate 3-phosphatidyltransferase, mitochondrial (PGS1, Q32NB8); Glycerol-3-phosphate acyltransferase 1, mitochondrial (GPAM, Q9HCL2); Glycerol-3-phosphate dehydrogenase [NAD(+)], cytoplasmic (GPD1, P21695); Phosphatidylglycerophosphatase and protein-tyrosine phosphatase 1 (PTPMT1, Q8WUK0); 1-acyl-sn-glycerol-3-phosphate acyltransferase epsilon (AGPAT5, Q9NUQ2)

Metabolites
CDP-DG(i-12:0/i-12:0); CDP-DG(i-17:0/a-21:0); CL(i-12:0/i-12:0/i-17:0/a-21:0); Coenzyme A; Cytidine monophosphate; Cytidine triphosphate; Dihydroxyacetone phosphate; Glycerol 3-phosphate; Hydrogen Ion; Isododecanoyl-CoA; LPA(i-12:0/0:0); NAD; NADH; PA(i-12:0/i-12:0); PG(i-12:0/i-12:0); PGP(i-12:0/i-12:0); Phosphate; Pyrophosphate; Water

Summary
Cardiolipin (CL) is an important component of the inner mitochondrial membrane where it constitutes about 20% of the total lipid composition. It is essential for the optimal function of numerous enzymes that are involved in mitochondrial energy metabolism. (Wikipedia) Cardiolipin biosynthesis occurs mainly in the mitochondria, but there also exists an alternative synthesis route for CDP-diacylglycerol that takes place in the endoplasmic reticulum. This second route may supplement this pathway. All membrane-localized enzymes are coloured dark green in the image. First, dihydroxyacetone phosphate (or glycerone phosphate) from glycolysis is used by the cytosolic enzyme glycerol-3-phosphate dehydrogenase [NAD(+)] to synthesize sn-glycerol 3-phosphate. Second, the mitochondrial outer membrane enzyme glycerol-3-phosphate acyltransferase esterifies an acyl-group to the sn-1 position of sn-glycerol 3-phosphate to form 1-acyl-sn-glycerol 3-phosphate (lysophosphatidic acid or LPA). Third, the enzyme 1-acyl-sn-glycerol-3-phosphate acyltransferase converts LPA into phosphatidic acid (PA or 1,2-diacyl-sn-glycerol 3-phosphate) by esterifying an acyl-group to the sn-2 position of the glycerol backbone. PA is then transferred to the inner mitochondrial membrane to continue cardiolipin synthesis. Fourth, magnesium-dependent phosphatidate cytidylyltransferase catalyzes the conversion of PA into CDP-diacylglycerol. Fifth, CDP-diacylglycerol--glycerol-3-phosphate 3-phosphatidyltransferase synthesizes phosphatidylglycerophosphate (PGP). Sixth, phosphatidylglycerophosphatase and protein-tyrosine phosphatase dephosphorylates PGP to form phosphatidylglycerol (PG). Last, cardiolipin synthase catalyzes the synthesis of cardiolipin by transferring a phosphatidyl group from a second CDP-diacylglycerol to PG. It requires a divalent metal cation cofactor. Newly synthesized cardiolipins undergo remodeling, a process carried out by the enzyme tafazzin. A mutated tafazzin gene disrupts this post-synthetic remodeling and causes Barth syndrome (BTHS), an X-linked human disease (PMID: 16973164). BTHS patients seem to lack acyl specificity and consequently, many potential cardiolipin species can exist (PMID: 16226238).

References
PMID 16678169, PMID 21173190, PMID 22409430, PMID 18238778, PMID 16460752, PMID 24549054, PMID 7772607, PMID 14702039, PMID 17974005